AGORA 1.03 Lactobacillus buchneri ATCC 11577: Glycolysis/gluconeogenesis
Organism: Lactobacillus buchneri ATCC 11577
25 reactions and 28 genes.

- ethanol + Nicotinamide adenine dinucleotide <=> acetaldehyde + proton + Nicotinamide adenine dinucleotide - reduced in the cytosol. alcohol dehydrogenase (ethanol) (EC 1.1.1.1, 1.1.1.71), encoded by 525318.3.peg.1102 or 525318.3.peg.1691 or 525318.3.peg.2280 or 525318.3.peg.2402 or 525318.3.peg.439.
- D-Glycerate 2-phosphate <=> Water + Phosphoenolpyruvate in the cytosol. Enolase (EC 4.2.1.11), encoded by 525318.3.peg.2396.
- ADP + proton + Phosphoenolpyruvate => ATP + pyruvate in the cytosol. Pyruvate Kinase (EC 2.7.1.40), encoded by 525318.3.peg.2068.
- (S)-lactate + Nicotinamide adenine dinucleotide <=> proton + Nicotinamide adenine dinucleotide - reduced + pyruvate in the cytosol. L-Lactate Dehydrogenase (EC 1.1.1.27), encoded by 525318.3.peg.2675 or 525318.3.peg.534 or 525318.3.peg.895.
- proton + lipoamide + pyruvate => S-Acetyldihydrolipoamide + carbon dioxide in the cytosol. pyruvate dehydrogenase (lipoamide) (EC 1.2.4.1), no gene assigned.
- S-Acetyldihydrolipoamide + Coenzyme A <=> Acetyl-CoA + dihydrolipoamide in the cytosol. pyruvate dehydrogenase (dihydrolipoamide) reversible (EC 2.3.1.12, 2.3.1.168), encoded by 525318.3.peg.2544.
- dihydrolipoamide + Nicotinamide adenine dinucleotide => proton + lipoamide + Nicotinamide adenine dinucleotide - reduced in the cytosol. pyruvate dehydrogenase (dihydrolipoamide dehydrogenase), encoded by 525318.3.peg.2543.
- ATP + hydrogenphosphate + pyruvate => AMP + proton + Phosphoenolpyruvate + Diphosphate in the cytosol. Pyruvate,phosphate dikinase. (EC 2.7.9.1), encoded by 525318.3.peg.1606.
- beta D-glucose <=> D-glucose in the cytosol. aldose 1-epimerase (glucose), reversible, encoded by 525318.3.peg.1132.
- ATP + D-glucose => ADP + D-Glucose 6-phosphate + proton in the cytosol. Hexokinase (D-Glucose:ATP) (EC 2.7.1.1, 2.7.1.2), encoded by 525318.3.peg.2260.
- D-Glucose 6-phosphate <=> beta-D-glucose 6-phosphate in the cytosol. alpha-D-Glucose 6-phosphate ketol-isomerase (EC 5.1.3.15, 5.3.1.9), encoded by 525318.3.peg.753.
- beta-D-glucose 6-phosphate <=> D-Fructose 6-phosphate in the cytosol. beta-D-Glucose 6-phosphate ketol-isomerase (EC 5.3.1.9), encoded by 525318.3.peg.753.
- ATP + D-Fructose 6-phosphate => ADP + D-Fructose 1,6-bisphosphate + proton in the cytosol. Phosphofructokinase (EC 2.7.1.11), no gene assigned.
- D-Fructose 1,6-bisphosphate <=> Dihydroxyacetone phosphate + Glyceraldehyde 3-phosphate in the cytosol. Fructose-Bisphosphate Aldolase (EC 4.1.2.13), no gene assigned.
- Dihydroxyacetone phosphate <=> Glyceraldehyde 3-phosphate in the cytosol. Triose-Phosphate Isomerase (EC 5.3.1.1), encoded by 525318.3.peg.2397.
- Glyceraldehyde 3-phosphate + Water + Nicotinamide adenine dinucleotide phosphate => 3-Phospho-D-glycerate + 2 proton + Nicotinamide adenine dinucleotide phosphate - reduced in the cytosol. glyceraldehyde-3-phosphate dehydrogenase (NADP+) irreversible, encoded by 525318.3.peg.881.
- 3-Phospho-D-glycerate + ATP <=> 3-Phospho-D-glyceroyl phosphate + ADP in the cytosol. Phosphoglycerate Kinase (EC 2.7.2.3), encoded by 525318.3.peg.2398.
- 3-Phospho-D-glyceroyl phosphate + Water => 3-Phospho-D-glycerate + proton + hydrogenphosphate in the cytosol. Acylphosphatase (EC 3.6.1.7), encoded by 525318.3.peg.2276.
- D-Glycerate 2-phosphate <=> 3-Phospho-D-glycerate in the cytosol. Phosphoglycerate Mutase (EC 5.4.2.1, 5.4.2.11, 5.4.2.12), encoded by 525318.3.peg.1797 or 525318.3.peg.604.
- Glyceraldehyde 3-phosphate + Nicotinamide adenine dinucleotide + hydrogenphosphate <=> 3-Phospho-D-glyceroyl phosphate + proton + Nicotinamide adenine dinucleotide - reduced in the cytosol. Glyceraldehyde-3-Phosphate Dehydrogenase (EC 1.2.1.12, 1.2.1.59), encoded by 525318.3.peg.2399 or 525318.3.peg.801 or 525318.3.peg.829.
- Glyceraldehyde 3-phosphate + Nicotinamide adenine dinucleotide phosphate + hydrogenphosphate <=> 3-Phospho-D-glyceroyl phosphate + proton + Nicotinamide adenine dinucleotide phosphate - reduced in the cytosol. D-Glyceraldehyde-3-phosphate:NADP+ oxidoreductase(phosphorylating), encoded by 525318.3.peg.881.
- D-Glucose 6-phosphate <=> D-Fructose 6-phosphate in the cytosol. Glucose-6-Phosphate Isomerase (EC 5.3.1.9), encoded by 525318.3.peg.753.
- beta D-Glucose 1-phosphate <=> beta-D-glucose 6-phosphate in the cytosol. phosphoglucomutase, encoded by 525318.3.peg.1507 or 525318.3.peg.2343.
- D-Glucose 1-phosphate <=> D-Glucose 6-phosphate in the cytosol. Phosphoglucomutase (EC 5.4.2.2, 5.4.2.5, 5.4.2.8), encoded by 525318.3.peg.1176.
- ATP + beta D-glucose => ADP + beta-D-glucose 6-phosphate + proton in the cytosol. ATPD-glucose 6-phosphotransferase, encoded by 525318.3.peg.2260.